Fructose and mannose metabolism in Streptococcus agalactiae MRI Z1 012
Subsystem of AGORA2 Streptococcus agalactiae MRI Z1 012, a genome-scale metabolic model of Streptococcus agalactiae MRI Z1 012, version 2.01. It holds 14 reactions and 23 genes.

1. ATP:erythritol 4-phosphotransferase (ETLPT)
   ATP + Erythritol <=> ADP + D-Erythritol 4-phosphate  (cytosol)
   Genes: SAG0139_RS119390 or glpK

2. Fructose-2, 6-Bisphosphate 2-Phosphatase (FBP26), EC 3.1.3.46
   beta-D-fructofuranose 2,6-bisphosphate(4-) + H2O => D-Fructose 6-phosphate + phosphate  (cytosol)
   Genes: SAG0139_RS120590

3. ADP:D-fructose-6-phosphate 1-phosphotransferase (ADP1P)
   ADP + D-Fructose 6-phosphate <=> AMP + D-Fructose 1,6-bisphosphate + H+  (cytosol)
   Genes: WP_000065863.1 or SAG0139_RS115910

4. ITP:D-fructose-6-phosphate 1-phosphotransferase (ITPF6PT)
   D-Fructose 6-phosphate + ITP(3-) <=> D-Fructose 1,6-bisphosphate + H+ + IDP(3-)  (cytosol)
   Genes: SAG0139_RS112595

5. Mannose-6-Phosphate Isomerase (MAN6PI), EC 5.3.1.8
   D-Mannose 6-phosphate <=> D-Fructose 6-phosphate  (cytosol)
   Genes: SAG0139_RS111215 or SAG0139_RS118175 or WP_001294263.1

6. UTP:D-Fructose-6-Phosphate 1-Phosphotransferase (r0191)
   D-Fructose 6-phosphate + UTP => D-Fructose 1,6-bisphosphate + H+ + UDP  (cytosol)
   Genes: SAG0139_RS112595

7. Fucokinase (FK), EC 2.7.1.52
   ATP + L-fucose => ADP + L-Fucose 1-phosphate + H+  (cytosol)
   Genes: WP_000640758.1 or SAG0139_RS120660

8. salicylaldehyde:NAD+ oxidoreductase (SCALDOR)
   H2O + NAD+ + Salicylaldehyde <=> 2 H+ + NADH + Salicylic acid, o-Hydroxybenzoic acid  (cytosol)
   Genes: SAG0139_RS115145 or WP_000542447.1

9. xylose isomerase (XYLI2), EC 5.3.1.5
   D-glucose <=> D-Fructose  (cytosol)
   Genes: SAG0139_RS120295 or WP_000148891.1

10. Hexokinase (D-Fructose:ATP) (HEX7), EC 2.7.1.1, 2.7.1.4
   ATP + D-Fructose => ADP + D-Fructose 6-phosphate + H+  (cytosol)
   Genes: SAG0139_RS111220 or scrK

11. Ketohexokinase (KHK), EC 2.7.1.3
   ATP + D-Fructose => ADP + D-Fructose 1-phosphate + H+  (cytosol)
   Genes: SAG0139_RS116250

12. D-Fructose 1-Phosphate D-Glyceraldehyde-3-Phosphate-Lyase (FBA2), EC 4.1.2.13
   D-Fructose 1-phosphate <=> Dihydroxyacetone phosphate + D-Glyceraldehyde  (cytosol)
   Genes: SAG0139_RS115870

13. Triokinase (TRIOK), EC 2.7.1.28
   ATP + D-Glyceraldehyde => ADP + Glyceraldehyde 3-phosphate + H+  (cytosol)
   Genes: WP_000869909.1 or SAG0139_RS0110895 or SAG0139_RS114465 or SAG0139_RS115245

14. UTP:D-Tagatose 6-phosphate 1-phosphotransferase (r0612)
   D-Tagatose 6-phosphate + UTP <=> H+ + D-Tagatose 1,6-biphosphate + UDP  (cytosol)
   Genes: SAG0139_RS112595

Genes: WP_000065863.1, SAG0139_RS115910, SAG0139_RS119390, glpK, SAG0139_RS115870, SAG0139_RS120590, WP_000640758.1, SAG0139_RS120660, SAG0139_RS111220, scrK, SAG0139_RS112595, SAG0139_RS116250, SAG0139_RS111215, SAG0139_RS118175, WP_001294263.1, SAG0139_RS115145, WP_000542447.1, WP_000869909.1, SAG0139_RS0110895, SAG0139_RS114465, SAG0139_RS115245, SAG0139_RS120295, WP_000148891.1